One subsystem of AGORA 1.03 Tropheryma whipplei str. Twist, a genome-scale metabolic model of Tropheryma whipplei str. Twist: 7 reactions and 3 genes.

reaction | equation | compartment | EC | gene rule | PMID
Deoxycytidine Deaminase | Deoxycytidine + H2O + H+ => Deoxyuridine + Ammonium | cytosol | 3.5.4.5 | g.338.peg.854 | -
DUTP Diphosphatase | dUTP + H2O => dUMP + H+ + Diphosphate | cytosol | 3.6.1.-, 3.6.1.23, 3.6.1.9 | g.338.peg.183 or g.338.peg.875 | -
5-Nucleotidase (dUMP) | dUMP + H2O => Deoxyuridine + phosphate | cytosol | 3.1.3.5, 3.1.3.89 | - | -
5-Nucleotidase (UMP) | H2O + UMP => phosphate + Uridine | cytosol | 3.1.3.5 | - | -
5-Nucleotidase (CMP) | CMP + H2O => Cytidine + phosphate | cytosol | 3.1.3.5, 3.1.3.91 | - | -
Cytidine Deaminase | Cytidine + H2O + H+ => Ammonium + Uridine | cytosol | 3.5.4.5 | g.338.peg.854 | -
5-Nucleotidase (dTMP) | dTMP + H2O => phosphate + Thymidine | cytosol | 3.1.3.35, 3.1.3.5, 3.1.3.89 | - | -

Subsystem: Pyrimidine catabolism